Porphyrin and chlorophyll metabolism in Saccharomyces cerevisiae S288C
Subsystem of The Consensus Genome-Scale Metabolic Model of Yeast (hongzhonglu/AlphaGEM), a genome-scale metabolic model of Saccharomyces cerevisiae S288C. It holds 17 reactions and 25 genes.

1. 5-aminolevulinate synthase (rhea_12921_m), EC 2.3.1.37
   H+ + L-glycine + succinyl-CoA => 5-aminolevulinate + CO2 + CoA  (mitochondrion)
   Genes: HEM1 [YDR232W]

2. porphobilinogen synthase (rhea_24064_c), EC 4.2.1.24
   2 5-aminolevulinate => H+ + 2 H2O + porphobilinogen  (cytoplasm)
   Genes: HEM2 [YGL040C]

3. hydroxymethylbilane synthase (rhea_13185_c), EC 2.5.1.61
   H2O + 4 porphobilinogen => 4 ammonium + preuroporphyrinogen  (cytoplasm)
   Genes: HEM3 [YDL205C]

4. uroporphyrinogen-III synthase (rhea_18965_c), EC 4.2.1.75
   preuroporphyrinogen => H2O + uroporphyrinogen III  (cytoplasm)
   Genes: HEM4 [YOR278W]

5. uroporphyrinogen decarboxylase (uroporphyrinogen III) (rhea_19865_c), EC 4.1.1.37
   4 H+ + uroporphyrinogen III => 4 CO2 + coproporphyrinogen III  (cytoplasm)
   Genes: HEM12 [YDR047W]

6. coproporphyrinogen oxidase (O2 required) (rhea_18257_c), EC 1.3.3.3
   coproporphyrinogen III + 2 H+ + oxygen => 2 CO2 + 2 H2O + protoporphyrinogen  (cytoplasm)
   Genes: HEM13 [YDR044W]

7. uroporphyrinogen methyltransferase (r_1082), EC 2.1.1.107
   2 S-adenosyl-L-methionine + uroporphyrinogen III => H+ + precorrin-2 + 2 S-adenosyl-L-homocysteine  (cytoplasm)
   Genes: MET1 [YKR069W]

8. sirohydrochlorin dehydrogenase (r_0998), EC 1.3.1.76, 4.99.1.4
   NAD + precorrin-2 => 2 H+ + NADH + sirohydrochlorin  (cytoplasm)
   Genes: MET8 [YBR213W]
   Evidence: PMID 11980703
   Note: model.S(601,765) curated (PR #222)

9. sirohydrochlorin ferrochetalase (rhea_24360_c), EC 1.3.1.76, 4.99.1.4
   iron(2+) + sirohydrochlorin => 2 H+ + siroheme  (cytoplasm)
   Genes: MET8 [YBR213W]
   Evidence: PMID 11980703
   Note: model.S(601,766) curated (PR #222)

10. protoporphyrinogen oxidase (rhea_25576_m), EC 1.3.3.4
   3 oxygen + 2 protoporphyrinogen => 6 H2O + 2 protoporphyrin  (mitochondrion)
   Genes: HEM14 [YER014W]

11. ferrochelatase (rhea_22584_m), EC 4.99.1.1
   iron(2+) + protoporphyrin => ferroheme b + 2 H+  (mitochondrion)
   Genes: HEM15 [YOR176W]

12. Heme O synthase (rhea_28070_m), EC 2.5.1.-
   farnesyl diphosphate + ferroheme b + H2O => diphosphate + heme o  (mitochondrion)
   Genes: COX10 [YPL172C]
   Evidence: PMID 11788607

13. heme O monooxygenase (r_0530), EC 1.18.1.6
   heme o + NADH + oxygen => H2O + heme a + NAD  (mitochondrion)
   Genes: COX15 [YER141W] or (ARH1 [YDR376W] and YAH1 [YPL252C])
   Evidence: PMID 11788607

14. Cytochrome c apocytochrome-c-lyase (r_4152), EC 4.4.1.17, 4.4.1.-
   Cytochrome c <=> ferroheme b + Apocytochrome c  (mitochondrion)
   Genes: CYC3 [YAL039C] or CYT2 [YKL087C]
   Note: added after new annotation (PR #142) | MetaNetX ID curated (PR #220)

15. Fe(II):oxygen oxidoreductase; Fe2+:oxygen oxidoreductase (rhea_11148_m), EC 1.16.3.1
   4 H+ + 4 iron(2+) + oxygen <=> 2 H2O + 4 iron(3+)  (mitochondrion)
   Genes: YFH1 [YDL120W]
   Note: added after new annotation (PR #142)

16. Fe(II):NADP+ oxidoreductase (r_4275), EC 1.16.1.7
   NADPH [cytoplasm] + 2 iron(3+) [extracellular] <=> H+ [cytoplasm] + 2 iron(2+) [cytoplasm] + NADP(+) [cytoplasm]
   Genes: FRE8 [YLR047C] or FRE2 [YKL220C] or FRE1 [YLR214W] or FRE4 [YNR060W] or FRE7 [YOL152W] or FRE3 [YOR381W] or FRE5 [YOR384W]
   Note: added after new annotation (PR #142)

17. Fe(II):NADP+ oxidoreductase (r_4276), EC 1.16.1.7
   NADPH [cytoplasm] + 2 iron(3+) [vacuole] <=> H+ [cytoplasm] + 2 iron(2+) [cytoplasm] + NADP(+) [cytoplasm]
   Genes: FRE6 [YLL051C]
   Note: added after new annotation (PR #142)

Genes: HEM1, HEM13, HEM15, COX15, ARH1, YAH1, COX10, HEM3, HEM2, HEM14, MET8, HEM12, MET1, HEM4, CYC3, CYT2, YFH1, FRE8, FRE2, FRE1, FRE4, FRE7, FRE3, FRE5, FRE6